BiGGr 562_46721: Nitrogen metabolism
Organism: Escherichia coli (genome 562.46721)
14 reactions and 12 genes.
The model file names no subsystems; reactions are grouped by the subsystem or pathway that their identifiers have in BiGG, VMH, KEGG or MetaCyc, so a group may be only a fragment of its pathway.

- CO2 + H2O ⇌ hydron + hydrogencarbonate in the cytosol. HCO3 equilibration reaction, encoded by FLICKFKO_04544 or FLICKFKO_04196.
- cyanate + 3 hydron + hydrogencarbonate → 2 CO2 + ammonium in the cytosol. Cyanate aminohydrolase (EC 4.2.1.104), encoded by FLICKFKO_04195.
- H2O + 2 hydron + (-)-ureidoglycolate → CO2 + glyoxylate + 2 ammonium in the cytosol. Ureidoglycolate hydrolase (EC 3.5.1.116, 3.5.3.19), encoded by FLICKFKO_04021.
- ATP(4-) + CO2 + ammonium ⇌ ADP(3-) + carbamoyl phosphate(2-) + 2 hydron in the cytosol. Carbamate kinase (EC 2.7.2.2), encoded by FLICKFKO_04005.
- hydron + NADH(2-) + 2 nitric oxide → H2O + dinitrogen oxide + NAD(1-) in the cytosol. NADH:flavorubredoxin oxidoreductase (EC 1.7.1.14), encoded by FLICKFKO_01127 and FLICKFKO_01128.
- allantoate + H2O + 2 hydron → CO2 + ammonium + (S)-2-ureidoglycine zwitterion in the cytosol. Allantoate amidinohydrolase, encoded by FLICKFKO_04010.
- H2O + (S)-2-ureidoglycine zwitterion → ammonium + (-)-ureidoglycolate in the cytosol. ureidoglycine aminohydrolase, encoded by FLICKFKO_04011.
- 1-(5-hydroxy-2-oxo-2,3-dihydroimidazol-4-yl)urea + H2O → allantoate + hydron in the cytosol. allantoinase (EC 3.5.2.5), encoded by FLICKFKO_04015.
- NADPH(4-) + 2 nitric oxide + 2 dioxygen → hydron + NADP(3-) + 2 nitrate in the cytosol. nitric oxide dioxygenase (EC 1.14.12.17), encoded by FLICKFKO_01285.
- NADH(2-) + 2 nitric oxide + 2 dioxygen → hydron + NAD(1-) + 2 nitrate in the cytosol. nitric oxide dioxygenase (EC 1.14.12.17), encoded by FLICKFKO_01285.
- oxalurate + phosphate → carbamoyl phosphate(2-) + oxamate in the cytosol. oxamate transcarbamoylase (EC 2.1.3.5), no gene assigned.
- dopaminium(1+) + H2O + dioxygen → 3,4-dihydroxyphenylacetaldehyde + hydrogen peroxide + ammonium in the periplasm. 4-(2-Aminoethyl)-1,2-benzenediol:oxygen oxidoreductase(deaminating)(flavin-containing) (EC 1.4.3.21, 1.4.3.4, 1.4.9.2), encoded by GAP.
- H2O + dioxygen + tyraminium → (4-hydroxyphenyl)acetaldehyde + hydrogen peroxide + ammonium in the periplasm. Tyramine:oxygen oxidoreductase(deaminating)(flavin-containing) (periplasm) (EC 1.4.3.21, 1.4.3.22, 1.4.3.4), encoded by GAP.
- H2O + dioxygen + 2-phenylethanaminium → hydrogen peroxide + ammonium + phenylacetaldehyde in the periplasm. Phenethylamine oxidase (EC 1.4.3.21, 1.4.3.22, 1.4.3.4), encoded by GAP.